One subsystem of iCTH669 (jonathanrsr/ChE-411-Project), a genome-scale metabolic model of an organism or community that the file does not name: 14 reactions and 15 genes.
The model file names no subsystems; reactions are grouped by the subsystem or pathway that their identifiers have in BiGG, VMH, KEGG or MetaCyc, so a group may be only a fragment of its pathway.

1. Phosphoribosylpyrophosphate synthetase, EC 2.7.6.1
   ATP_c + ribose 5 phosphate c -> AMP_c + 5-Phospho-alpha-D-ribose 1-diphosphate  (cytosol)
   Genes: GenBank_ribose__phosphate_pyrophosphokinase_Clo1313_0218

2. ATP phosphoribosyltransferase, EC 2.4.2.17
   ATP_c + 5-Phospho-alpha-D-ribose 1-diphosphate -> PPi_c + Phosphoribosyl ATP c  (cytosol)
   Genes: GenBank_histidyl__tRNA_synthetase_2_Clo1313_0421 or GenBank_ATP_phosphoribosyltransferase_Clo1313_0422

3. Phosphoribosyl-ATP pyrophosphatase, EC 3.6.1.31
   H2O_c + Phosphoribosyl ATP c -> 2 H plus c + PPi_c + Phosphoribosyl AMP c  (cytosol)
   Genes: GenBank_phosphoribosyl__ATP_diphosphatase_Clo1313_0430

4. Histidine decarboxylase, EC 4.1.1.22, 4.1.1.28
   H plus c + L Histidine c -> CO2_c + Histamine_c  (cytosol)
   Genes: GenBank_Pyridoxal__dependent_decarboxylase_Clo1313_0579

5. Phosphoribosyl-AMP cyclohydrolase, EC 3.5.4.19
   H2O_c + Phosphoribosyl AMP c -> phosphoribosylformiminoaicar phosphate c  (cytosol)
   Genes: GenBank_phosphoribosyl__ATP_diphosphatase_Clo1313_0430

6. 1-(5-phosphoribosyl)-5-[(5-phosphoribosylamino)methylideneamino)imidazole-4-carboxamide isomerase, EC 5.3.1.16
   phosphoribosylformiminoaicar phosphate c -> phosphoribulosylformimino AICAR phosphate c  (cytosol)
   Genes: GenBank_phosphoribosylformimino__5__aminoimidazole_carboxamide_ribotide_isomerase_Clo1313_0428

7. Imidazole-glycerol-3-phosphate synthase, EC 2.4.2.-, 4.1.3.-
   L Glutamine c + phosphoribulosylformimino AICAR phosphate c -> AICAR_c + D erythro imidazol glycerol phosphate c + L Glutamate c + H plus c  (cytosol)
   Genes: GenBank_imidazole_glycerol_phosphate_synthase,_glutamine_amidotransferase_subunit_Clo1313_0427 or GenBank_imidazoleglycerol_phosphate_synthase,_cyclase_subunit_Clo1313_0429

8. Imidazoleglycerol-phosphate dehydratase, EC 4.2.1.19
   D erythro imidazol glycerol phosphate c -> H2O_c + imidazole acetol phosphate c  (cytosol)
   Genes: GenBank_Imidazoleglycerol__phosphate_dehydratase_Clo1313_0425

9. L-histidinal:NAD+ oxidoreductase, EC 1.1.1.23
   L-Histidinal + H2O_c + NAD_c -> 2 H plus c + L Histidine c + NADH_c  (cytosol)
   Genes: GenBank_histidinol_dehydrogenase_Clo1313_0423

10. Nalpha-(beta-alanyl)-L-histidine hydrolase, EC 3.4.13.3, 3.4.13.20
   L Carnosine c + H2O_c <-> beta Alanine c + L Histidine c  (cytosol)
   Genes: GenBank_aminoacyl__histidine_dipeptidase_Clo1313_0700

11. Histidinol-phosphatase, EC 3.1.3.15
   H2O_c + L histidinol phosphate c -> L Histidinol c + Phosphate_c  (cytosol)
   Genes: GenBank_histidinol_phosphate_phosphatase_HisJ_family_Clo1313_1499

12. L-Histidinol:NAD+ oxidoreductase, EC 1.1.1.23
   L Histidinol c + NAD_c -> L-Histidinal + H plus c + NADH_c  (cytosol)
   Genes: GenBank_histidinol_dehydrogenase_Clo1313_0423

13. Imidazole acetaldeyde dehydrogenase, EC 1.2.1.3
   H2O_c + Imidazole acetaldehyde c + NAD_c -> 2 H plus c + 4 Imidazoleacetate c + NADH_c  (cytosol)
   Genes: GenBank_Aldehyde_Dehydrogenase_Clo1313_2911

14. Histidinol-phosphate transaminase, EC 2.6.1.9
   L Glutamate c + imidazole acetol phosphate c -> 2 Oxoglutarate c + L histidinol phosphate c  (cytosol)
   Genes: GenBank_histidinol__phosphate_aminotransferase_Clo1313_0424 or GenBank_histidinol__phosphate_aminotransferase_Clo1313_1619

Genes: GenBank_ribose__phosphate_pyrophosphokinase_Clo1313_0218, GenBank_histidyl__tRNA_synthetase_2_Clo1313_0421, GenBank_ATP_phosphoribosyltransferase_Clo1313_0422, GenBank_histidinol_dehydrogenase_Clo1313_0423, GenBank_aminoacyl__histidine_dipeptidase_Clo1313_0700, GenBank_histidinol_phosphate_phosphatase_HisJ_family_Clo1313_1499, GenBank_histidinol__phosphate_aminotransferase_Clo1313_0424, GenBank_histidinol__phosphate_aminotransferase_Clo1313_1619, GenBank_Imidazoleglycerol__phosphate_dehydratase_Clo1313_0425, GenBank_phosphoribosyl__ATP_diphosphatase_Clo1313_0430, GenBank_Aldehyde_Dehydrogenase_Clo1313_2911, GenBank_imidazole_glycerol_phosphate_synthase,_glutamine_amidotransferase_subunit_Clo1313_0427, GenBank_imidazoleglycerol_phosphate_synthase,_cyclase_subunit_Clo1313_0429, GenBank_phosphoribosylformimino__5__aminoimidazole_carboxamide_ribotide_isomerase_Clo1313_0428, GenBank_Pyridoxal__dependent_decarboxylase_Clo1313_0579

Subsystem: Histidine metabolism